One subsystem of blankName (SysBioChalmers/Yarrowia_Multifactor), a genome-scale metabolic model of Yarrowia lipolytica CLIB122: 31 reactions and 9 genes.

1. cis-prenyltransferase step 01
   farnesyl diphosphate + isopentenyl diphosphate -> diphosphate + geranylgeranyl diphosphate  (lipid particle)
   Genes: YALI0C18799g or YALI0D17556g

2. cis-prenyltransferase step 02
   isopentenyl diphosphate + geranylgeranyl diphosphate -> diphosphate + pentaprenyl diphosphate  (lipid particle)
   Genes: YALI0C18799g or YALI0D17556g

3. cis-prenyltransferase step 03
   isopentenyl diphosphate + pentaprenyl diphosphate -> diphosphate + hexaprenyl diphosphate  (lipid particle)
   Genes: YALI0C18799g or YALI0D17556g

4. cis-prenyltransferase step 04
   isopentenyl diphosphate + hexaprenyl diphosphate -> diphosphate + heptaprenyl diphosphate  (lipid particle)
   Genes: YALI0C18799g or YALI0D17556g

5. cis-prenyltransferase step 05
   isopentenyl diphosphate + heptaprenyl diphosphate -> diphosphate + octaprenyl diphosphate  (lipid particle)
   Genes: YALI0C18799g or YALI0D17556g

6. cis-prenyltransferase step 06
   isopentenyl diphosphate + octaprenyl diphosphate -> diphosphate + nonaprenyl diphosphate  (lipid particle)
   Genes: YALI0C18799g or YALI0D17556g

7. cis-prenyltransferase step 07
   isopentenyl diphosphate + nonaprenyl diphosphate -> diphosphate + decaprenyl diphosphate  (lipid particle)
   Genes: YALI0C18799g or YALI0D17556g

8. cis-prenyltransferase step 08
   isopentenyl diphosphate + decaprenyl diphosphate -> diphosphate + undecaprenyl diphosphate  (lipid particle)
   Genes: YALI0C18799g or YALI0D17556g

9. cis-prenyltransferase step 09
   isopentenyl diphosphate + undecaprenyl diphosphate -> diphosphate + dodecaprenyl diphosphate  (lipid particle)
   Genes: YALI0C18799g or YALI0D17556g

10. cis-prenyltransferase step 10
   isopentenyl diphosphate + dodecaprenyl diphosphate -> diphosphate + tridecaprenyl diphosphate  (lipid particle)
   Genes: YALI0C18799g or YALI0D17556g

11. cis-prenyltransferase step 11
   isopentenyl diphosphate + tridecaprenyl diphosphate -> diphosphate + tetradecaprenyl diphosphate  (lipid particle)
   Genes: YALI0C18799g or YALI0D17556g

12. cis-prenyltransferase step 12
   isopentenyl diphosphate + tetradecaprenyl diphosphate -> diphosphate + pentadecaprenyl diphosphate  (lipid particle)
   Genes: YALI0C18799g or YALI0D17556g

13. cis-prenyltransferase step 13
   isopentenyl diphosphate + pentadecaprenyl diphosphate -> diphosphate + hexadecaprenyl diphosphate  (lipid particle)
   Genes: YALI0C18799g or YALI0D17556g

14. cis-prenyltransferase step 14
   isopentenyl diphosphate + hexadecaprenyl diphosphate <-> diphosphate + heptadecaprenyl diphosphate  (lipid particle)
   Genes: YALI0C18799g or YALI0D17556g

15. cis-prenyltransferase step 15
   isopentenyl diphosphate + heptadecaprenyl diphosphate <-> diphosphate + octadecaprenyl diphosphate  (lipid particle)
   Genes: YALI0C18799g or YALI0D17556g

16. cis-prenyltransferase step 16
   isopentenyl diphosphate + octadecaprenyl diphosphate -> diphosphate + nonadecaprenyl diphosphate  (lipid particle)
   Genes: YALI0C18799g or YALI0D17556g

17. cis-prenyltransferase step 17
   isopentenyl diphosphate + nonadecaprenyl diphosphate -> diphosphate + icosaprenyl diphosphate  (lipid particle)
   Genes: YALI0C18799g or YALI0D17556g

18. cis-prenyltransferase step 18
   isopentenyl diphosphate + icosaprenyl diphosphate -> diphosphate + henicosaprenyl diphosphate  (lipid particle)
   Genes: YALI0C18799g or YALI0D17556g

19. cis-prenyltransferase step 19
   isopentenyl diphosphate + henicosaprenyl diphosphate -> diphosphate + docosaprenyl diphosphate  (lipid particle)
   Genes: YALI0C18799g or YALI0D17556g

20. dimethylallyltranstransferase
   isopentenyl diphosphate + prenyl diphosphate -> diphosphate + geranyl diphosphate  (cytoplasm)
   Genes: YALI0E05753g

21. geranyltranstransferase
   isopentenyl diphosphate + geranyl diphosphate -> diphosphate + farnesyl diphosphate  (cytoplasm)
   Genes: YALI0E05753g

22. farnesyltranstransferase
   isopentenyl diphosphate + farnesyl diphosphate -> diphosphate + geranylgeranyl diphosphate  (cytoplasm)
   Genes: YALI0D17050g

23. geranylgeranyltranstransferase
   isopentenyl diphosphate + geranylgeranyl diphosphate -> diphosphate + pentaprenyl diphosphate  (cytoplasm)

24. hydroxymethylglutaryl CoA reductase
   2 H+_p+1 + 2 NADPH + 3-hydroxy-3-methylglutaryl-CoA -> 2 NADP(+) + CoA + (R)-mevalonate  (cytoplasm)
   Genes: YALI0E04807g

25. mevalonate kinase (atp)
   ATP + (R)-mevalonate -> H+_p+1 + ADP + (R)-5-phosphomevalonic acid  (cytoplasm)
   Genes: YALI0B16038g

26. phosphomevalonate kinase
   ATP + (R)-5-phosphomevalonic acid -> ADP + (R)-5-diphosphomevalonic acid  (cytoplasm)
   Genes: YALI0E06193g

27. mevalonate pyrophoshate decarboxylase
   ATP + (R)-5-diphosphomevalonic acid -> phosphate + CO2 + ADP + isopentenyl diphosphate  (cytoplasm)
   Genes: YALI0F05632g

28. isopentenyl-diphosphate D-isomerase
   isopentenyl diphosphate <-> prenyl diphosphate  (cytoplasm)
   Genes: YALI0F04015g

29. mevalonate kinase (ctp)
   CTP + (R)-mevalonate -> H+_p+1 + CDP + (R)-5-phosphomevalonic acid  (cytoplasm)
   Genes: YALI0B16038g

30. mevalonate kinase (gtp)
   GTP + (R)-mevalonate -> H+_p+1 + GDP + (R)-5-phosphomevalonic acid  (cytoplasm)
   Genes: YALI0B16038g

31. mevalonate kinase (UTP)
   UTP + (R)-mevalonate -> H+_p+1 + UDP + (R)-5-phosphomevalonic acid  (cytoplasm)
   Genes: YALI0B16038g

Subsystem: Terpenoid backbone biosynthesis